Citrate cycle (TCA cycle) in Carnobacterium maltaromaticum
Subsystem of Carnobacterium_maltaromaticum_S47_bc42_testmultiplegenomes (TheMEMOLab/SalmonMicrobialGenomeAtlas_SMGA), a genome-scale metabolic model of Carnobacterium maltaromaticum. It holds 7 reactions and 11 genes.
The model file names no subsystems; reactions are grouped by the subsystem or pathway that their identifiers have in BiGG, VMH, KEGG or MetaCyc, so a group may be only a fragment of its pathway.

reaction | equation | compartment | EC | gene rule | PMID
Pyruvate carbon dioxide ligase ADP forming | ATP + Pyruvate + Bicarbonate ⇌ ADP + Phosphate + H+ + Oxaloacetate | cytosol | 6.4.1.1 | Carnobacterium_maltaromaticum_S47_bc42__testmultiplegenomes.RAST.CDS.1610 or Carnobacterium_maltaromaticum_S47_bc42__testmultiplegenomes.RAST.CDS.3337 | -
acetyl CoA oxaloacetate C acetyltransferase thioester hydrolysing | H2O + Acetyl-CoA + Oxaloacetate → H+ + CoA + Citrate | cytosol | 2.3.3.1, 2.3.3.16, 2.3.3.3 | Carnobacterium_maltaromaticum_S47_bc42__testmultiplegenomes.RAST.CDS.1970 or Carnobacterium_maltaromaticum_S47_bc42__testmultiplegenomes.RAST.CDS.1603 | -
citrate hydro lyase cis aconitate forming | Citrate ⇌ H2O + Cis-Aconitate | cytosol | 4.2.1.3, 4.2.1.4 | Carnobacterium_maltaromaticum_S47_bc42__testmultiplegenomes.RAST.CDS.1601 or Carnobacterium_maltaromaticum_S47_bc42__testmultiplegenomes.RAST.CDS.1600 or Carnobacterium_maltaromaticum_S47_bc42__testmultiplegenomes.RAST.CDS.1602 or Carnobacterium_maltaromaticum_S47_bc42__testmultiplegenomes.RAST.CDS.1599 | -
isocitrate hydro lyase cis aconitate forming | Isocitrate ⇌ H2O + Cis-Aconitate | cytosol | 4.2.1.3 | Carnobacterium_maltaromaticum_S47_bc42__testmultiplegenomes.RAST.CDS.1599 or Carnobacterium_maltaromaticum_S47_bc42__testmultiplegenomes.RAST.CDS.1602 or Carnobacterium_maltaromaticum_S47_bc42__testmultiplegenomes.RAST.CDS.1600 or Carnobacterium_maltaromaticum_S47_bc42__testmultiplegenomes.RAST.CDS.1601 | -
S malate hydro lyase fumarate forming | L-Malate ⇌ H2O + Fumarate | cytosol | 4.2.1.2 | Carnobacterium_maltaromaticum_S47_bc42__testmultiplegenomes.RAST.CDS.1251 or Carnobacterium_maltaromaticum_S47_bc42__testmultiplegenomes.RAST.CDS.1252 | -
Isocitrate NADP plus oxidoreductase | NADP+ + Isocitrate ⇌ H+ + NADPH + Oxalatosuccinate(3-) | cytosol | 1.1.1.42 | Carnobacterium_maltaromaticum_S47_bc42__testmultiplegenomes.RAST.CDS.1604 | -
oxalosuccinate carboxy lyase 2 oxoglutarate forming | H+ + Oxalatosuccinate(3-) → CO2 + 2-Oxoglutarate | cytosol | 1.1.1.42, 4.1.1.- | Carnobacterium_maltaromaticum_S47_bc42__testmultiplegenomes.RAST.CDS.1604 | -

Genes: Carnobacterium_maltaromaticum_S47_bc42__testmultiplegenomes.RAST.CDS.1604, Carnobacterium_maltaromaticum_S47_bc42__testmultiplegenomes.RAST.CDS.1610, Carnobacterium_maltaromaticum_S47_bc42__testmultiplegenomes.RAST.CDS.3337, Carnobacterium_maltaromaticum_S47_bc42__testmultiplegenomes.RAST.CDS.1970, Carnobacterium_maltaromaticum_S47_bc42__testmultiplegenomes.RAST.CDS.1603, Carnobacterium_maltaromaticum_S47_bc42__testmultiplegenomes.RAST.CDS.1251, Carnobacterium_maltaromaticum_S47_bc42__testmultiplegenomes.RAST.CDS.1252, Carnobacterium_maltaromaticum_S47_bc42__testmultiplegenomes.RAST.CDS.1601, Carnobacterium_maltaromaticum_S47_bc42__testmultiplegenomes.RAST.CDS.1600, Carnobacterium_maltaromaticum_S47_bc42__testmultiplegenomes.RAST.CDS.1602, Carnobacterium_maltaromaticum_S47_bc42__testmultiplegenomes.RAST.CDS.1599